# Carbapenem biosynthesis - Rhodoferax sp. AJA081-3
KEGG pathway rhoa00332
Organism: Rhodoferax sp. AJA081-3 (Prokaryotes > Bacteria > Betaproteobacteria > Rhodoferax)
Derived from the reference map by orthology, which does not show that the pathway is active here.
Class: Metabolism > Biosynthesis of other secondary metabolites

[Reactions]
* L-Glutamate => L-Glutamyl 5-phosphate. ATP + L-Glutamate <=> ADP + L-Glutamyl 5-phosphate (R00239, EC 2.7.2.11). Catalysed by glutamate 5-kinase: HZ993_21125.
* L-Glutamyl 5-phosphate => L-Glutamate 5-semialdehyde. L-Glutamate 5-semialdehyde + Orthophosphate + NADP+ <=> L-Glutamyl 5-phosphate + NADPH + H+ (R03313, EC 1.2.1.41). Catalysed by glutamate-5-semialdehyde dehydrogenase: HZ993_16760.
